A KEGG organism pathway
Organism: Variovorax sp. PAMC26660 (Prokaryotes > Bacteria > Betaproteobacteria > Variovorax)
Derived from the reference map by orthology, which does not show that the pathway is active here.
Only part of this genome's gene assignments is listed here.

Reaction sequence 1:
1. L-Serine <=> O-Acetyl-L-serine. L-Serine + Acetyl-CoA <=> O-Acetyl-L-serine + CoA (R00586, EC 2.3.1.30). Catalysed by serine O-acetyltransferase: cysE (H7F35_00385), H7F35_30680.
2. O-Acetyl-L-serine + Hydrogen sulfide => L-Cysteine. O-Acetyl-L-serine + Hydrogen sulfide <=> L-Cysteine + Acetate (R00897, EC 2.5.1.47). Catalysed by cysteine synthase: cysK (H7F35_16445), H7F35_34475.

Reaction sequence 2 (genes listed for only part of it):
1. L-Aspartate => 4-Phospho-L-aspartate. ATP + L-Aspartate <=> ADP + 4-Phospho-L-aspartate (R00480, EC 2.7.2.4). Catalysed by aspartate kinase: H7F35_33470.
2. 4-Phospho-L-aspartate => L-Aspartate 4-semialdehyde. L-Aspartate 4-semialdehyde + Orthophosphate + NADP+ <=> 4-Phospho-L-aspartate + NADPH + H+ (R02291, EC 1.2.1.11). Catalysed by aspartate-semialdehyde dehydrogenase: asd (H7F35_20125).
3. L-Aspartate 4-semialdehyde <=> L-Homoserine. L-Homoserine + NAD+ <=> L-Aspartate 4-semialdehyde + NADH + H+ (R01773, EC 1.1.1.3). Catalysed by homoserine dehydrogenase: H7F35_23510, H7F35_30490. Alternatively: L-Homoserine + NADP+ <=> L-Aspartate 4-semialdehyde + NADPH + H+ (R01775, EC 1.1.1.3). Catalysed by homoserine dehydrogenase: H7F35_23510, H7F35_30490.
4. L-Homoserine <=> O-Succinyl-L-homoserine. Succinyl-CoA + L-Homoserine <=> CoA + O-Succinyl-L-homoserine (R01777, EC 2.3.1.46). Catalysed by homoserine O-acetyltransferase/O-succinyltransferase: H7F35_11720, H7F35_12675.
5. O-Succinyl-L-homoserine => L-Cystathionine. Reaction R03260.
6. From the product of step 3: L-Homoserine => O-Phospho-L-homoserine. Reaction R01771.
7. O-Phospho-L-homoserine => L-Cystathionine. Reaction R13363.
8. L-Cystathionine => L-Homocysteine. Reaction R01286.
9. L-Homocysteine => L-Methionine. 5-Methyltetrahydrofolate + L-Homocysteine <=> Tetrahydrofolate + L-Methionine (R00946, EC 2.1.1.13). Catalysed by 5-methyltetrahydrofolate--homocysteine methyltransferase: H7F35_12990, metH (H7F35_13020). Alternatively: 5-Methyltetrahydropteroyltri-L-glutamate + L-Homocysteine <=> Tetrahydropteroyltri-L-glutamate + L-Methionine (R04405, EC 2.1.1.14). Catalysed by 5-methyltetrahydropteroyltriglutamate--homocysteine methyltransferase: metE (H7F35_25110).

Reaction sequence 3 (genes listed for only part of it):
1. L-Methionine => S-Adenosyl-L-methionine. Orthophosphate + Diphosphate + S-Adenosyl-L-methionine <=> ATP + L-Methionine + H2O (R00177, EC 2.5.1.6). Catalysed by S-adenosylmethionine synthetase: H7F35_18185.
2. S-Adenosyl-L-methionine => S-Adenosyl-L-homocysteine. Reaction R04858.
3. S-Adenosyl-L-homocysteine => L-Homocysteine. S-Adenosyl-L-homocysteine + H2O <=> Adenosine + L-Homocysteine (R00192, EC 3.13.2.1). Catalysed by adenosylhomocysteinase: H7F35_07850.
4. L-Serine + L-Homocysteine => L-Cystathionine. Reaction R01290.

Further reactions:
- S-Adenosyl-L-methionine => S-Adenosylmethioninamine. S-Adenosyl-L-methionine + H+ <=> S-Adenosylmethioninamine + CO2 (R00178, EC 4.1.1.50). Catalysed by S-adenosylmethionine decarboxylase: H7F35_11400.
- S-Adenosylmethioninamine => 5'-Methylthioadenosine. S-Adenosylmethioninamine + Putrescine <=> 5'-Methylthioadenosine + Spermidine (R01920, EC 2.5.1.16). Catalysed by spermidine synthase: H7F35_11600.
- 5'-Methylthioadenosine => S-Methyl-5-thio-D-ribose 1-phosphate. 5'-Methylthioadenosine + Orthophosphate <=> Adenine + S-Methyl-5-thio-D-ribose 1-phosphate (R01402, EC 2.4.2.28). Catalysed by purine-nucleoside/S-methyl-5'-thioadenosine phosphorylase / adenosine deaminase: pgeF (H7F35_25885).
- 4-Methylthio-2-oxobutanoic acid => L-Methionine. 4-Methylthio-2-oxobutanoic acid + L-Glutamate <=> L-Methionine + 2-Oxoglutarate (R07396, EC 2.6.1.57). Catalysed by aromatic-amino-acid transaminase: H7F35_26550.
- L-Homoserine => O-Acetyl-L-homoserine. Acetyl-CoA + L-Homoserine <=> CoA + O-Acetyl-L-homoserine (R01776, EC 2.3.1.31). Catalysed by homoserine O-acetyltransferase/O-succinyltransferase: H7F35_11720, H7F35_12675.
- 2-Oxobutanoate <=> (S)-2-Aminobutanoate. (S)-2-Aminobutanoate + 2-Oxoglutarate <=> 2-Oxobutanoate + L-Glutamate (R10991, EC 2.6.1.42). Catalysed by branched-chain amino acid aminotransferase: H7F35_13375.
- (S)-2-Aminobutanoate => gamma-L-Glutamyl-L-2-aminobutyrate. ATP + L-Glutamate + (S)-2-Aminobutanoate <=> ADP + Orthophosphate + gamma-L-Glutamyl-L-2-aminobutyrate (R10993, EC 6.3.2.2). Catalysed by glutamate---cysteine ligase: H7F35_00895, gshA (H7F35_14730).
- O-Succinyl-L-homoserine => L-Homocysteine. O-Succinyl-L-homoserine + Hydrogen sulfide <=> L-Homocysteine + Succinate (R01288, EC 2.5.1.-). Catalysed by O-succinylhomoserine sulfhydrylase: H7F35_01880.
- 3-Sulfino-L-alanine <=> L-Alanine + Sulfur dioxide (R00863, EC 4.1.1.12). Catalysed by aspartate 4-decarboxylase: H7F35_24430.
- 3-Sulfino-L-alanine => 3-Sulfinylpyruvate. 3-Sulfino-L-alanine + 2-Oxoglutarate <=> 3-Sulfinylpyruvate + L-Glutamate (R02619, EC 2.6.1.1). Catalysed by aspartate aminotransferase: H7F35_13720, H7F35_14270, H7F35_22435, H7F35_28605.
- Mercaptopyruvate => Pyruvate. Mercaptopyruvate + Thioredoxin <=> Hydrogen sulfide + Pyruvate + Thioredoxin disulfide (R03105, EC 2.8.1.2). Catalysed by thiosulfate/3-mercaptopyruvate sulfurtransferase: H7F35_20920.
- L-Cysteine <=> Mercaptopyruvate. L-Cysteine + 2-Oxoglutarate <=> Mercaptopyruvate + Glutamate (R00896, EC 2.6.1.1). Catalysed by aspartate aminotransferase: H7F35_13720, H7F35_14270, H7F35_22435, H7F35_28605.
- L-Cysteate <=> 3-Sulfopyruvate. L-Cysteate + 2-Oxoglutarate <=> 3-Sulfopyruvate + L-Glutamate (R02433, EC 2.6.1.1). Catalysed by aspartate aminotransferase: H7F35_13720, H7F35_14270, H7F35_22435, H7F35_28605.
- O-Phospho-L-serine <=> 3-Phosphonooxypyruvate. O-Phospho-L-serine + 2-Oxoglutarate <=> 3-Phosphonooxypyruvate + L-Glutamate (R04173, EC 2.6.1.52). Catalysed by phosphoserine aminotransferase: serC (H7F35_21285).
- 3-Phosphonooxypyruvate <=> 3-Phospho-D-glycerate. 3-Phospho-D-glycerate + NAD+ <=> 3-Phosphonooxypyruvate + NADH + H+ (R01513, EC 1.1.1.95). Catalysed by D-3-phosphoglycerate dehydrogenase / 2-oxoglutarate reductase: serA (H7F35_04940), H7F35_08115, H7F35_29850, H7F35_32410.
- O-Phospho-L-serine => L-Cysteine. O-Phospho-L-serine + Hydrogen sulfide <=> L-Cysteine + Orthophosphate (R07274, EC 2.5.1.47). Catalysed by cysteine synthase: cysK, H7F35_34475.
- O-Acetyl-L-serine => S-Sulfo-L-cysteine. O-Acetyl-L-serine + Thiosulfate <=> S-Sulfo-L-cysteine + Acetate (R03132, EC 2.5.1.144). Catalysed by S-sulfo-L-cysteine synthase (O-acetyl-L-serine-dependent): cysM (H7F35_19230).
- (2R)-3-Sulfolactate <=> 3-Sulfopyruvate. (2R)-3-Sulfolactate + NAD+ <=> 3-Sulfopyruvate + NADH + H+ (R07136, EC 1.1.1.37). Catalysed by malate dehydrogenase: H7F35_20190.

Name of this pathway: Cysteine and methionine metabolism - Variovorax sp. PAMC26660
KEGG pathway vaz00270
Class: Metabolism > Amino acid metabolism

Modules complete in this genome:
- Cysteine biosynthesis, serine => cysteine (M00021)
